# Biosynthesis of secondary metabolites - Mycobacterium intracellulare subsp. yongonense (part 2 of 3)
KEGG pathway myo01110
Organism: Mycobacterium intracellulare subsp. yongonense (Prokaryotes > Bacteria > Actinomycetota > Mycobacterium)
Projected from a reference pathway through KEGG orthologs, so not all of it need apply to this organism.

[Trehalose biosynthesis, D-glucose-1P => trehalose (module M00565, partly present)]
Step 2: ADP-glucose <=> Amylose. Reaction R02421. No gene is listed for this step.
Step 3: Amylose <=> Starch (R02110, EC 2.4.1.18). Catalysed by 1,4-alpha-glucan branching enzyme: OEM_14130; 1,4-alpha-glucan branching enzyme: OEM_37650.
Step 4: Starch <=> Maltodextrin. Starch + n H2O <=> (n+1) Maltodextrin (R11261, EC 3.2.1.68). Catalysed by isoamylase: OEM_29750, OEM_39950.
Step 5: Maltodextrin <=> 1-alpha-D-[(1->4)-alpha-D-Glucosyl](n-1)-alpha-D-glucopyranoside (R01824, EC 5.4.99.15). Catalysed by (1->4)-alpha-D-glucan 1-alpha-D-glucosylmutase: OEM_29760.
Step 6: 1-alpha-D-[(1->4)-alpha-D-Glucosyl](n-1)-alpha-D-glucopyranoside <=> alpha,alpha-Trehalose. 1-alpha-D-[(1->4)-alpha-D-Glucosyl](n-1)-alpha-D-glucopyranoside + H2O <=> alpha,alpha-Trehalose + Maltodextrin (R11256, EC 3.2.1.141). Catalysed by maltooligosyltrehalose trehalohydrolase: OEM_29770.

[Ornithine-ammonia cycle (module M00978, partly present)]
Step 1: Ammonia <=> L-Glutamine. ATP + L-Glutamate + Ammonia <=> ADP + Orthophosphate + L-Glutamine (R00253, EC 6.3.1.2). Catalysed by glutamine synthetase: OEM_20010, OEM_20280, OEM_25100, OEM_36080.
Step 2: L-Glutamine <=> Carbamoyl phosphate. 2 ATP + L-Glutamine + HCO3- + H2O <=> 2 ADP + Orthophosphate + L-Glutamate + Carbamoyl phosphate (R00575, EC 6.3.5.5). Catalysed by carbamoyl-phosphate synthase large subunit: OEM_31940; carbamoyl-phosphate synthase small subunit: OEM_31950.
Step 3: Carbamoyl phosphate <=> L-Citrulline. Carbamoyl phosphate + L-Ornithine <=> Orthophosphate + L-Citrulline (R01398, EC 2.1.3.3). Catalysed by ornithine carbamoyltransferase: OEM_28730.
Step 4: L-Citrulline <=> N-(L-Arginino)succinate. ATP + L-Citrulline + L-Aspartate <=> AMP + Diphosphate + N-(L-Arginino)succinate (R01954, EC 6.3.4.5). Catalysed by argininosuccinate synthase: OEM_28710.
Step 5: N-(L-Arginino)succinate <=> L-Arginine. N-(L-Arginino)succinate <=> Fumarate + L-Arginine (R01086, EC 4.3.2.1). Catalysed by argininosuccinate lyase: OEM_28700.
Step 6: L-Arginine <=> CO2 + Ammonia. Reaction R13308. No gene is listed for this step.

[Phenylalanine biosynthesis, chorismate => phenylpyruvate => phenylalanine (module M00024, partly present)]
Step 1: Chorismate <=> Prephenate (R01715, EC 5.4.99.5). Catalysed by chorismate mutase: OEM_09570, OEM_24980.
Step 2: Prephenate <=> Phenylpyruvate. Prephenate <=> Phenylpyruvate + H2O + CO2 (R01373, EC 4.2.1.51). Catalysed by prephenate dehydratase: OEM_02030.
Step 3: Phenylpyruvate <=> L-Phenylalanine. L-Phenylalanine + 2-Oxoglutarate <=> Phenylpyruvate + L-Glutamate (R00694, EC 2.6.1.9). Catalysed by histidinol-phosphate aminotransferase: OEM_02660, OEM_19840, OEM_29500, OEM_43350.

[Further reactions]
* Obtusifoliol <=> 4alpha-Methyl-5alpha-ergosta-8,14,24(28)-trien-3beta-ol. Obtusifoliol + 3 [Reduced NADPH---hemoprotein reductase] + 3 Oxygen <=> 4alpha-Methyl-5alpha-ergosta-8,14,24(28)-trien-3beta-ol + Formate + 3 [Oxidized NADPH---hemoprotein reductase] + 4 H2O (R05731, EC 1.14.14.154). Catalysed by sterol 14alpha-demethylase: OEM_06100.
* Lanosterol <=> 4,4-Dimethyl-5alpha-cholesta-8,14,24-trien-3beta-ol. Lanosterol + 3 [Reduced NADPH---hemoprotein reductase] + 3 Oxygen <=> 4,4-Dimethyl-5alpha-cholesta-8,14,24-trien-3beta-ol + Formate + 3 [Oxidized NADPH---hemoprotein reductase] + 4 H2O (R05640, EC 1.14.14.154). Catalysed by sterol 14alpha-demethylase: OEM_06100.
* OPC8-CoA <=> trans-2-Enoyl-OPC8-CoA. OPC8-CoA + FAD <=> trans-2-Enoyl-OPC8-CoA + FADH2 (R07888, EC 1.3.3.6). Catalysed by acyl-CoA oxidase: OEM_18240.
* 3-Oxo-OPC8-CoA <=> OPC6-CoA. OPC6-CoA + Acetyl-CoA <=> CoA + 3-Oxo-OPC8-CoA (R07891, EC 2.3.1.16). Catalysed by acetyl-CoA acyltransferase: OEM_07320, OEM_07820, OEM_11990, OEM_18700, OEM_35520, OEM_40750.
* OPC6-CoA <=> trans-2-Enoyl-OPC6-CoA. OPC6-CoA + FAD <=> trans-2-Enoyl-OPC6-CoA + FADH2 (R07892, EC 1.3.3.6). Catalysed by acyl-CoA oxidase: OEM_18240.
* 3-Oxo-OPC6-CoA <=> OPC4-CoA. OPC4-CoA + Acetyl-CoA <=> CoA + 3-Oxo-OPC6-CoA (R07895, EC 2.3.1.16). Catalysed by acetyl-CoA acyltransferase: OEM_07320, OEM_07820, OEM_11990, OEM_18700, OEM_35520, OEM_40750.
* OPC4-CoA <=> trans-2-Enoyl-OPC4-CoA. OPC4-CoA + FAD <=> trans-2-Enoyl-OPC4-CoA + FADH2 (R07896, EC 1.3.3.6). Catalysed by acyl-CoA oxidase: OEM_18240.
* 3-Oxo-OPC4-CoA <=> (+)-7-Isojasmonic acid CoA. (+)-7-Isojasmonic acid CoA + Acetyl-CoA <=> CoA + 3-Oxo-OPC4-CoA (R07899, EC 2.3.1.16). Catalysed by acetyl-CoA acyltransferase: OEM_07320, OEM_07820, OEM_11990, OEM_18700, OEM_35520, OEM_40750.
* Acetyl-CoA <=> Acetoacetyl-CoA. 2 Acetyl-CoA <=> CoA + Acetoacetyl-CoA (R00238, EC 2.3.1.16, 2.3.1.9). Catalysed by acetyl-CoA C-acetyltransferase: OEM_05190, OEM_05320, OEM_05530, OEM_08590, OEM_09180, OEM_09630, OEM_11140, OEM_14100, OEM_14380, OEM_14620, OEM_21200, OEM_25330, OEM_26820, OEM_38310, OEM_48420; acetyl-CoA acyltransferase: OEM_07320, OEM_07820, OEM_11990, OEM_18700, OEM_35520, OEM_40750.
* 2-Phosphoglycolate <=> Glycolate. 2-Phosphoglycolate + H2O <=> Glycolate + Orthophosphate (R01334, EC 3.1.3.18). Catalysed by phosphoglycolate phosphatase: OEM_19830.
* Glycolate + Oxygen <=> Glyoxylate + Hydrogen peroxide (R00475, EC 1.1.3.15). Catalysed by glycolate dehydrogenase FAD-linked subunit: OEM_13190, OEM_19200.
* Hydrogen peroxide <=> Oxygen. 2 Hydrogen peroxide <=> Oxygen + 2 H2O (R00009, EC 1.11.1.6). Catalysed by catalase: OEM_33740, OEM_39690.
* Glycine <=> L-Serine. 5,10-Methylenetetrahydrofolate + Glycine + H2O <=> Tetrahydrofolate + L-Serine (R00945, EC 2.1.2.1). Catalysed by glycine hydroxymethyltransferase: OEM_11320.
* Glycine <=> Ammonia. Glycine + Tetrahydrofolate + NAD+ <=> 5,10-Methylenetetrahydrofolate + Ammonia + CO2 + NADH + H+ (R01221, EC 1.4.1.27). Catalysed by glycine cleavage system P protein (glycine dehydrogenase): OEM_25650; dihydrolipoyl dehydrogenase: OEM_45970; glycine cleavage system T protein (aminomethyltransferase): OEM_20400; glycine cleavage system H protein: OEM_25700.
* 2-Methoxy-6-all-trans-polyprenyl-1,4-benzoquinol <=> 5-Methoxy-2-methyl-3-(all-trans-polyprenyl)benzene-1,4-diol. S-Adenosyl-L-methionine + 2-Methoxy-6-all-trans-polyprenyl-1,4-benzoquinol <=> S-Adenosyl-L-homocysteine + 5-Methoxy-2-methyl-3-(all-trans-polyprenyl)benzene-1,4-diol (R09737, EC 2.1.1.201). Catalysed by demethylmenaquinone methyltransferase / 2-methoxy-6-polyprenyl-1,4-benzoquinol methylase: OEM_44870.
* D-Fructose 6-phosphate <=> D-Mannose 6-phosphate. D-Mannose 6-phosphate <=> D-Fructose 6-phosphate (R00772, EC 5.3.1.8). Catalysed by mannose-6-phosphate isomerase: OEM_41030.
* D-Mannose 6-phosphate <=> D-Mannose 1-phosphate (R01818, EC 5.4.2.8). Catalysed by phosphomannomutase: OEM_41050, OEM_41790.
* D-Mannose 1-phosphate <=> GDP-mannose. GTP + D-Mannose 1-phosphate <=> Diphosphate + GDP-mannose (R00885, EC 2.7.7.13). Catalysed by mannose-1-phosphate guanylyltransferase: OEM_41130.
* L-Galactose <=> L-Galactono-1,4-lactone. L-Galactose + NAD+ <=> L-Galactono-1,4-lactone + NADH + H+ (R07675, EC 1.1.1.122). Catalysed by D-threo-aldose 1-dehydrogenase: OEM_10270.
* Anthraniloyl-CoA <=> 2-Methylquinolin-4-ol. Anthraniloyl-CoA + 2 Malonyl-CoA <=> 2-Methylquinolin-4-ol + 3 CO2 + 3 CoA (R12049, EC 2.3.1.-). Catalysed by acyl carrier protein: OEM_00250, OEM_19690, OEM_25540.
* Indoleglycerol phosphate <=> Indole. Indoleglycerol phosphate <=> Indole + D-Glyceraldehyde 3-phosphate (R02340, EC 4.2.1.20). Catalysed by tryptophan synthase alpha chain: OEM_29370; tryptophan synthase beta chain: OEM_29380.
* L-Methionine <=> S-Adenosyl-L-methionine. Orthophosphate + Diphosphate + S-Adenosyl-L-methionine <=> ATP + L-Methionine + H2O (R00177, EC 2.5.1.6). Catalysed by S-adenosylmethionine synthetase: OEM_31870.
* L-4-Hydroxyphenylglycine + L-Arginine + L-Serine <=> Nocardicin G. 5 ATP + 3 L-4-Hydroxyphenylglycine + L-Arginine + L-Serine + H2O <=> 5 AMP + 5 Diphosphate + Nocardicin G + L-4-Hydroxyphenylglycyl-L-arginine (R10880). Catalysed by MbtH protein: OEM_17840, OEM_27430.
* Fe-coproporphyrin III <=> Heme. Fe-coproporphyrin III + 2 Hydrogen peroxide <=> Heme + 2 CO2 + 4 H2O (R11522, EC 1.3.98.5). Catalysed by hydrogen peroxide-dependent heme synthase: OEM_34400.
* L-Arogenate <=> L-Phenylalanine. L-Arogenate <=> L-Phenylalanine + H2O + CO2 (R00691, EC 4.2.1.51). Catalysed by prephenate dehydratase: OEM_02030.
* Lanosterol <=> 4,4-Dimethyl-5alpha-cholesta-8,14,24-trien-3beta-ol. Lanosterol + 6 Reduced ferredoxin + 6 H+ + 3 Oxygen <=> 4,4-Dimethyl-5alpha-cholesta-8,14,24-trien-3beta-ol + Formate + 6 Oxidized ferredoxin + 4 H2O (R12323, EC 1.14.15.36). Catalysed by sterol 14alpha-demethylase: OEM_06100.
* Acyl-carrier protein + Malonyl-CoA <=> Malonyl-[acyl-carrier protein]. Malonyl-CoA + Acyl-carrier protein <=> CoA + Malonyl-[acyl-carrier protein] (R01626, EC 2.3.1.39). Catalysed by [acyl-carrier-protein] S-malonyltransferase: OEM_19700, OEM_44260.
* Links Long-chain acyl-[acyl-carrier protein] + Malonyl-[acyl-carrier protein] and Acyl-carrier protein + Long-chain 3-oxoacyl-[acyl-carrier protein]. Long-chain acyl-[acyl-carrier protein] + Malonyl-[acyl-carrier protein] <=> Long-chain 3-oxoacyl-[acyl-carrier protein] + CO2 + Acyl-carrier protein (R13258, EC 2.3.1.293). Catalysed by meromycolic acid 3-oxoacyl-[acyl-carrier protein] synthase I: OEM_19680, OEM_42440.
* Links Very-long-chain acyl-[acyl-carrier protein] + Malonyl-[acyl-carrier protein] and Acyl-carrier protein + Very-long-chain 3-oxoacyl-[acyl-carrier protein]. Very-long-chain acyl-[acyl-carrier protein] + Malonyl-[acyl-carrier protein] <=> Very-long-chain 3-oxoacyl-[acyl-carrier protein] + CO2 + Acyl-carrier protein (R13262, EC 2.3.1.293). Catalysed by meromycolic acid 3-oxoacyl-[acyl-carrier protein] synthase I: OEM_19680, OEM_42440.
* Ultra-long-chain mono-unsaturated acyl-[acyl-carrier protein] + Malonyl-[acyl-carrier protein] <=> Ultra-long-chain mono-unsaturated 3-oxo-fatty acyl-[acyl-carrier protein]. Ultra-long-chain mono-unsaturated acyl-[acyl-carrier protein] + Malonyl-[acyl-carrier protein] <=> Ultra-long-chain mono-unsaturated 3-oxo-fatty acyl-[acyl-carrier protein] + CO2 + Acyl-carrier protein (R13266, EC 2.3.1.293). Catalysed by meromycolic acid 3-oxoacyl-[acyl-carrier protein] synthase I: OEM_19680, OEM_42440.
* Ultra-long-chain mono-unsaturated 3-oxo-fatty acyl-[acyl-carrier protein] <=> Ultra-long-chain mono-unsaturated (3R)-3-hydroxyacyl-[acyl-carrier protein]. Ultra-long-chain mono-unsaturated (3R)-3-hydroxyacyl-[acyl-carrier protein] + NADP+ <=> Ultra-long-chain mono-unsaturated 3-oxo-fatty acyl-[acyl-carrier protein] + NADPH + H+ (R13267, EC 1.1.1.-). Catalysed by meromycolic acid 3-oxoacyl-[acyl-carrier protein] reductase: OEM_30650.
* Ultra-long-chain mono-unsaturated (3R)-3-hydroxyacyl-[acyl-carrier protein] <=> Ultra-long-chain mono-unsaturated trans-2-enoyl-[acyl-carrier protein]. Ultra-long-chain mono-unsaturated (3R)-3-hydroxyacyl-[acyl-carrier protein] <=> Ultra-long-chain mono-unsaturated trans-2-enoyl-[acyl-carrier protein] + H2O (R13268, EC 4.2.1.-). Catalysed by meromycolic acid (3R)-3-hydroxyacyl-[acyl-carrier protein] dehydratase HadA: OEM_44420; meromycolic acid (3R)-3-hydroxyacyl-[acyl-carrier protein] dehydratase HadB: OEM_44410.
* Ultra-long-chain mono-unsaturated trans-2-enoyl-[acyl-carrier protein] <=> Ultra-long-chain mono-unsaturated acyl-[acyl-carrier protein]. Ultra-long-chain mono-unsaturated acyl-[acyl-carrier protein] + NAD+ <=> Ultra-long-chain mono-unsaturated trans-2-enoyl-[acyl-carrier protein] + NADH + H+ (R13269, EC 1.3.1.118). Catalysed by meromycolic acid enoyl-[acyl-carrier protein] reductase: OEM_30640.
* Ultra-long-chain di-unsaturated acyl-[acyl-carrier protein] + Malonyl-[acyl-carrier protein] <=> Ultra-long-chain di-unsaturated 3-oxo-fatty acyl-[acyl-carrier protein]. Ultra-long-chain di-unsaturated acyl-[acyl-carrier protein] + Malonyl-[acyl-carrier protein] <=> Ultra-long-chain di-unsaturated 3-oxo-fatty acyl-[acyl-carrier protein] + CO2 + Acyl-carrier protein (R13270, EC 2.3.1.294). Catalysed by meromycolic acid 3-oxoacyl-[acyl-carrier protein] synthase II: OEM_19670.
* Ultra-long-chain di-unsaturated 3-oxo-fatty acyl-[acyl-carrier protein] <=> Ultra-long-chain di-unsaturated (3R)-3-hydroxyacyl-[acyl-carrier protein]. Ultra-long-chain di-unsaturated (3R)-3-hydroxyacyl-[acyl-carrier protein] + NADP+ <=> Ultra-long-chain di-unsaturated 3-oxo-fatty acyl-[acyl-carrier protein] + NADPH + H+ (R13271, EC 1.1.1.-). Catalysed by meromycolic acid 3-oxoacyl-[acyl-carrier protein] reductase: OEM_30650.
* Ultra-long-chain di-unsaturated (3R)-3-hydroxyacyl-[acyl-carrier protein] <=> Ultra-long-chain di-unsaturated trans-2-enoyl-[acyl-carrier protein]. Ultra-long-chain di-unsaturated (3R)-3-hydroxyacyl-[acyl-carrier protein] <=> Ultra-long-chain di-unsaturated trans-2-enoyl-[acyl-carrier protein] + H2O (R13272, EC 4.2.1.-). Catalysed by meromycolic acid (3R)-3-hydroxyacyl-[acyl-carrier protein] dehydratase HadB: OEM_44410; meromycolic acid (3R)-3-hydroxyacyl-[acyl-carrier protein] dehydratase HadC: OEM_44400; meromycolic acid (3R)-3-hydroxyacyl-[acyl-carrier protein] dehydratase HadD: OEM_45550.
* Ultra-long-chain di-unsaturated trans-2-enoyl-[acyl-carrier protein] <=> Ultra-long-chain di-unsaturated acyl-[acyl-carrier protein]. Ultra-long-chain di-unsaturated acyl-[acyl-carrier protein] + NAD+ <=> Ultra-long-chain di-unsaturated trans-2-enoyl-[acyl-carrier protein] + NADH + H+ (R13273, EC 1.3.1.118). Catalysed by meromycolic acid enoyl-[acyl-carrier protein] reductase: OEM_30640.
* Acetyl-CoA <=> Malonyl-CoA. ATP + Acetyl-CoA + HCO3- <=> ADP + Orthophosphate + Malonyl-CoA (R00742, EC 6.4.1.2). Catalysed by acetyl-CoA carboxylase biotin carboxyl carrier protein: OEM_40570; acetyl-CoA/propionyl-CoA/long-chain acyl-CoA carboxylase, biotin carboxylase, biotin carboxyl carrier protein: OEM_41480; acetyl-CoA/propionyl-CoA carboxylase carboxyl transferase subunit: OEM_19660.
* Acetaldehyde <=> Acetate. Acetaldehyde + NAD+ + H2O <=> Acetate + NADH + H+ (R00710, EC 1.2.1.3). Catalysed by aldehyde dehydrogenase (NAD+): OEM_06140, OEM_08170, OEM_11970, OEM_12640, OEM_15090, OEM_16600, OEM_16940, OEM_27130, OEM_34260, OEM_48810, OEM_49910, OEM_50510.
* Acetate <=> Acetyl-CoA. ATP + Acetate + CoA <=> AMP + Diphosphate + Acetyl-CoA (R00235, EC 6.2.1.1). Catalysed by acetyl-CoA synthetase: OEM_04170.
* Propanoyl-CoA + Acetyl-CoA <=> 2-Methylacetoacetyl-CoA. Propanoyl-CoA + Acetyl-CoA <=> CoA + 2-Methylacetoacetyl-CoA (R00927, EC 2.3.1.16). Catalysed by acetyl-CoA acyltransferase: OEM_07320, OEM_07820, OEM_11990, OEM_18700, OEM_35520, OEM_40750.
* cis-beta-D-Glucosyl-2-hydroxycinnamate <=> cis-2-Hydroxycinnamate. cis-beta-D-Glucosyl-2-hydroxycinnamate + H2O <=> cis-2-Hydroxycinnamate + D-Glucose (R04998, EC 3.2.1.21). Catalysed by beta-glucosidase: OEM_49270.
* Acetaldehyde <=> Acetate. Acetaldehyde + NADP+ + H2O <=> Acetate + NADPH + H+ (R00711, EC 1.2.1.-). Catalysed by aldehyde dehydrogenase: OEM_46010.
* Malonyl-CoA <=> Dodecanoyl-[acyl-carrier protein]. Malonyl-CoA + Acetyl-CoA <=> Dodecanoyl-[acyl-carrier protein] (R11671). Catalysed by 3-oxoacyl-[acyl-carrier protein] reductase: OEM_05170, OEM_07660, OEM_14370, OEM_14520, OEM_16690, OEM_16810, OEM_16830, OEM_17080, OEM_17090, OEM_22800, OEM_27090, OEM_40660, OEM_48430, OEM_51010, OEM_51140; [acyl-carrier-protein] S-malonyltransferase: OEM_19700, OEM_44260.
* Pyruvate <=> Phosphoenolpyruvate. ATP + Pyruvate <=> ADP + Phosphoenolpyruvate (R00200, EC 2.7.1.40). Catalysed by pyruvate kinase: OEM_29340.
* Pyruvate <=> Acetyl-CoA. Pyruvate + CoA + NAD+ <=> Acetyl-CoA + CO2 + NADH + H+ (R00209, EC 1.2.1.104). Catalysed by pyruvate dehydrogenase E1 component: OEM_19720; dihydrolipoyl dehydrogenase: OEM_45970; pyruvate dehydrogenase E2 component (dihydrolipoyllysine-residue acetyltransferase): OEM_20340.
* Pyruvate <=> Acetyl-CoA. 2 Reduced ferredoxin + Acetyl-CoA + CO2 + 2 H+ <=> 2 Oxidized ferredoxin + Pyruvate + CoA (R01196, EC 1.2.7.11). Catalysed by 2-oxoglutarate/2-oxoacid ferredoxin oxidoreductase subunit alpha: OEM_15810; 2-oxoglutarate/2-oxoacid ferredoxin oxidoreductase subunit beta: OEM_15820.
* Oxaloacetate <=> Phosphoenolpyruvate. GTP + Oxaloacetate <=> GDP + Phosphoenolpyruvate + CO2 (R00431, EC 4.1.1.32). Catalysed by phosphoenolpyruvate carboxykinase (GTP): OEM_49030.
* Oxaloacetate <=> Phosphoenolpyruvate. ITP + Oxaloacetate <=> IDP + Phosphoenolpyruvate + CO2 (R00726, EC 4.1.1.32). Catalysed by phosphoenolpyruvate carboxykinase (GTP): OEM_49030.
* Sinapyl alcohol <=> Syringyl lignin (R03919, EC 1.11.1.21). Catalysed by catalase-peroxidase: OEM_24240.
* Dopamine <=> 3,4-Dihydroxyphenylacetaldehyde. Dopamine + H2O + Oxygen <=> 3,4-Dihydroxyphenylacetaldehyde + Ammonia + Hydrogen peroxide (R04300, EC 1.4.3.4). Catalysed by monoamine oxidase: OEM_09290, OEM_11760, OEM_39620.
* L-Tyrosine <=> 3-(4-Hydroxyphenyl)pyruvate. L-Tyrosine + 2-Oxoglutarate <=> 3-(4-Hydroxyphenyl)pyruvate + L-Glutamate (R00734, EC 2.6.1.9). Catalysed by histidinol-phosphate aminotransferase: OEM_02660, OEM_19840, OEM_29500, OEM_43350.
* Coniferyl alcohol <=> Guaiacyl lignin (R02596, EC 1.11.1.21). Catalysed by catalase-peroxidase: OEM_24240.
* 4-Coumaryl alcohol <=> p-Hydroxyphenyl lignin (R04007, EC 1.11.1.21). Catalysed by catalase-peroxidase: OEM_24240.
* Isopentenyl diphosphate + Geranyl diphosphate <=> 2-cis,6-trans-Farnesyl diphosphate. Geranyl diphosphate + Isopentenyl diphosphate <=> 2-cis,6-trans-Farnesyl diphosphate + Diphosphate (R08528, EC 2.5.1.68). Catalysed by short-chain Z-isoprenyl diphosphate synthase: OEM_11290.
* 2-cis,6-trans-Farnesyl diphosphate <=> trans,octacis-Decaprenyl diphosphate. 2-cis,6-trans-Farnesyl diphosphate + 7 Isopentenyl diphosphate <=> trans,octacis-Decaprenyl diphosphate + 7 Diphosphate (R09244, EC 2.5.1.86). Catalysed by trans,polycis-decaprenyl diphosphate synthase: OEM_18010.
* Dimethylallyl diphosphate <=> tRNA containing 6-isopentenyladenosine. Dimethylallyl diphosphate + tRNA adenine <=> Diphosphate + tRNA containing 6-isopentenyladenosine (R01122, EC 2.5.1.75). Catalysed by tRNA dimethylallyltransferase: OEM_34900.
* Dimethylallyl diphosphate <=> 1-Hydroxy-2-methyl-2-butenyl 4-diphosphate. Dimethylallyl diphosphate + 2 Oxidized ferredoxin + H2O <=> 1-Hydroxy-2-methyl-2-butenyl 4-diphosphate + 2 Reduced ferredoxin + 2 H+ (R08210, EC 1.17.7.4). Catalysed by 4-hydroxy-3-methylbut-2-en-1-yl diphosphate reductase: OEM_11490.
* Menaquinone <=> Menaquinol. Menaquinone + H+ + NADH <=> Menaquinol + NAD+ (R02964, EC 1.6.5.2). Catalysed by NAD(P)H dehydrogenase (quinone): OEM_37320.
* 2,3-Dihydroxybenzoate <=> Enterochelin. 6 ATP + 3 2,3-Dihydroxybenzoate + 3 L-Serine <=> Enterochelin + 6 AMP + 6 Diphosphate (R07644, EC 6.3.2.14). Catalysed by enterobactin synthetase component D / holo-[acyl-carrier protein] synthase: OEM_35540.
* Isochorismate <=> Salicylate. Isochorismate <=> Salicylate + Pyruvate (R06602, EC 4.2.99.21). Catalysed by salicylate synthetase: OEM_16520.
* Phylloquinol <=> Phylloquinone. Phylloquinone + NADH + H+ <=> Phylloquinol + NAD+ (R03816, EC 1.6.5.2). Catalysed by NAD(P)H dehydrogenase (quinone): OEM_37320.
* Diacetyl <=> (S)-Acetoin. Diacetyl + NADH + H+ <=> (S)-Acetoin + NAD+ (R09078, EC 1.1.1.304). Catalysed by meso-butanediol dehydrogenase / (S,S)-butanediol dehydrogenase / diacetyl reductase: OEM_01010.
* L-Valine <=> 3-Methyl-2-oxobutanoic acid. L-Valine + Pyruvate <=> 3-Methyl-2-oxobutanoic acid + L-Alanine (R01215, EC 2.6.1.66). Catalysed by alanine-synthesizing transaminase: OEM_47350.
* 2-Oxoglutarate <=> Succinyl-CoA. 2 Reduced ferredoxin + Succinyl-CoA + CO2 + 2 H+ <=> 2 Oxidized ferredoxin + 2-Oxoglutarate + CoA (R01197, EC 1.2.7.11, 1.2.7.3). Catalysed by 2-oxoglutarate/2-oxoacid ferredoxin oxidoreductase subunit alpha: OEM_15810; 2-oxoglutarate/2-oxoacid ferredoxin oxidoreductase subunit beta: OEM_15820.
* 2-Oxoglutarate <=> Succinyl-CoA. 2-Oxoglutarate + CoA + NAD+ <=> Succinyl-CoA + CO2 + NADH + H+ (R08549, EC 1.2.1.105). Catalysed by dihydrolipoyl dehydrogenase: OEM_45970; multifunctional 2-oxoglutarate metabolism enzyme: OEM_13090.
* L-Glutamate <=> 2-Oxoglutarate. 2 L-Glutamate + NADP+ <=> L-Glutamine + 2-Oxoglutarate + NADPH + H+ (R00114, EC 1.4.1.13). Catalysed by glutamate synthase (NADPH) large chain: OEM_01800; glutamate synthase (NADPH) small chain: OEM_01810.
* L-Glutamate <=> L-Glutamyl 5-phosphate. ATP + L-Glutamate <=> ADP + L-Glutamyl 5-phosphate (R00239, EC 2.7.2.11). Catalysed by glutamate 5-kinase: OEM_15940.
* L-Glutamate <=> N-Acetyl-L-glutamate. Acetyl-CoA + L-Glutamate <=> CoA + N-Acetyl-L-glutamate (R00259, EC 2.3.1.1). Catalysed by amino-acid N-acetyltransferase: OEM_35110; glutamate N-acetyltransferase / amino-acid N-acetyltransferase: OEM_28760; N-acetylglutamate synthase: OEM_46430.
* N-Acetyl-L-glutamate <=> N-Acetyl-L-glutamate 5-phosphate. ATP + N-Acetyl-L-glutamate <=> ADP + N-Acetyl-L-glutamate 5-phosphate (R02649, EC 2.7.2.8). Catalysed by acetylglutamate kinase: OEM_28750.
* Uroporphyrinogen I <=> Coproporphyrinogen I. Uroporphyrinogen I <=> Coproporphyrinogen I + 4 CO2 (R04972, EC 4.1.1.37). Catalysed by uroporphyrinogen decarboxylase: OEM_34420.
* Coproporphyrinogen III <=> Coproporphyrin III. Coproporphyrinogen III + 3 Oxygen <=> Coproporphyrin III + 3 Hydrogen peroxide (R04178, EC 1.3.3.15). Catalysed by protoporphyrinogen/coproporphyrinogen III oxidase: OEM_34410.
* Protoporphyrin <=> Magnesium protoporphyrin. ATP + Protoporphyrin + Magnesium cation + H2O <=> ADP + Orthophosphate + Magnesium protoporphyrin + 2 H+ (R03877, EC 6.6.1.1). Catalysed by magnesium chelatase subunit D: OEM_35770; magnesium chelatase subunit I: OEM_09700.
* Heme <=> Heme O. Heme + H2O + trans,trans-Farnesyl diphosphate <=> Heme O + Diphosphate (R07411, EC 2.5.1.141). Catalysed by heme o synthase: OEM_31400.
* Heme O <=> Heme A. Heme O + H2O + 2 Acceptor <=> Heme A + 2 Reduced acceptor (R07412, EC 1.17.99.9). Catalysed by heme a synthase: OEM_31380.
* 3-Phospho-D-glycerate <=> 3-Phospho-D-glyceroyl phosphate. ATP + 3-Phospho-D-glycerate <=> ADP + 3-Phospho-D-glyceroyl phosphate (R01512, EC 2.7.2.3). Catalysed by phosphoglycerate kinase: OEM_31530.
* 3-Phospho-D-glycerate <=> 3-Phosphonooxypyruvate. 3-Phospho-D-glycerate + NAD+ <=> 3-Phosphonooxypyruvate + NADH + H+ (R01513, EC 1.1.1.95). Catalysed by D-3-phosphoglycerate dehydrogenase / 2-oxoglutarate reductase: OEM_17260, OEM_37300, OEM_43520.
* L-Serine <=> Pyruvate. L-Serine <=> Pyruvate + Ammonia (R00220, EC 4.3.1.19). Catalysed by threonine dehydratase: OEM_29830.
* L-Serine <=> O-Phospho-L-serine. O-Phospho-L-serine + H2O <=> L-Serine + Orthophosphate (R00582, EC 3.1.3.3). Catalysed by phosphoserine phosphatase: OEM_37970.
* O-Phospho-L-serine <=> 3-Phosphonooxypyruvate. O-Phospho-L-serine + 2-Oxoglutarate <=> 3-Phosphonooxypyruvate + L-Glutamate (R04173, EC 2.6.1.52). Catalysed by phosphoserine aminotransferase: OEM_08930.
* L-Serine <=> L-Cysteine. L-Serine + Hydrogen sulfide <=> L-Cysteine + H2O (R00891, EC 4.2.1.22). Catalysed by cystathionine beta-synthase: OEM_11170.
* L-Serine <=> L-Cystathionine. L-Serine + L-Homocysteine <=> L-Cystathionine + H2O (R01290, EC 4.2.1.22). Catalysed by cystathionine beta-synthase: OEM_11170.
* L-Cystathionine <=> L-Cysteine. L-Cystathionine + H2O <=> L-Cysteine + Ammonia + 2-Oxobutanoate (R01001, EC 4.4.1.1). Catalysed by cystathionine gamma-lyase: OEM_37520.
* L-Cystathionine <=> L-Homocysteine. L-Cystathionine + H2O <=> L-Homocysteine + Ammonia + Pyruvate (R01286, EC 4.4.1.13). Catalysed by cysteine-S-conjugate beta-lyase: OEM_18820.
* L-Homocysteine <=> L-Methionine. 5-Methyltetrahydrofolate + L-Homocysteine <=> Tetrahydrofolate + L-Methionine (R00946, EC 2.1.1.13). Catalysed by 5-methyltetrahydrofolate--homocysteine methyltransferase: OEM_22230.
* 2-(2'-Methylthio)ethylmalic acid <=> 3-(2'-Methylthio)ethylmalic acid (R08620, EC 4.2.1.170). Catalysed by 3-isopropylmalate/(R)-2-methylmalate dehydratase large subunit: OEM_37220.
* 2-Oxo-5-methylthiopentanoic acid <=> Homomethionine. 2-Oxo-5-methylthiopentanoic acid + L-Amino acid <=> Homomethionine + 2-Oxo acid (R08622, EC 2.6.1.-). Catalysed by branched-chain amino acid aminotransferase: OEM_20410.
* L-Homocysteine <=> L-Methionine. 5-Methyltetrahydropteroyltri-L-glutamate + L-Homocysteine <=> Tetrahydropteroyltri-L-glutamate + L-Methionine (R04405, EC 2.1.1.14). Catalysed by 5-methyltetrahydropteroyltriglutamate--homocysteine methyltransferase: OEM_11820.
* L-Homocysteine <=> L-Methionine. S-Methyl-L-methionine + L-Homocysteine <=> 2 L-Methionine (R11063, EC 2.1.1.10). Catalysed by homocysteine S-methyltransferase: OEM_15780.
* D-Glycerate <=> 2-Phospho-D-glycerate. D-Glycerate + ATP <=> 2-Phospho-D-glycerate + ADP (R08572, EC 2.7.1.165). Catalysed by glycerate 2-kinase: OEM_20460.
* 2-Phospho-D-glycerate <=> Phosphoenolpyruvate. 2-Phospho-D-glycerate <=> Phosphoenolpyruvate + H2O (R00658, EC 4.2.1.11). Catalysed by enolase 1/2/3: OEM_10760, OEM_51290.
* 2-Phospho-D-glycerate <=> 3-Phospho-D-glycerate (R01518, EC 5.4.2.11). Catalysed by 2,3-bisphosphoglycerate-dependent phosphoglycerate mutase: OEM_45680.
* Ammonia <=> L-Glutamine. L-Glutamine + H2O <=> L-Glutamate + Ammonia (R00256, EC 3.5.1.2, 6.3.5.5). Catalysed by carbamoyl-phosphate synthase large subunit: OEM_31940; carbamoyl-phosphate synthase small subunit: OEM_31950; phosphoribosylformylglycinamidine synthase subunit PurQ / glutaminase: OEM_06370.
* L-Proline <=> (S)-1-Pyrroline-5-carboxylate. L-Proline + NAD+ <=> (S)-1-Pyrroline-5-carboxylate + NADH + H+ (R01248, EC 1.5.1.2). Catalysed by pyrroline-5-carboxylate reductase: OEM_45600.
* L-Proline <=> (S)-1-Pyrroline-5-carboxylate. L-Proline + NADP+ <=> (S)-1-Pyrroline-5-carboxylate + NADPH + H+ (R01251, EC 1.5.1.2). Catalysed by pyrroline-5-carboxylate reductase: OEM_45600.
* L-Proline <=> (S)-1-Pyrroline-5-carboxylate. L-Proline + Quinone <=> (S)-1-Pyrroline-5-carboxylate + Hydroquinone (R01253, EC 1.5.5.2). Catalysed by proline dehydrogenase: OEM_12550.
* ATP + Glycerol <=> ADP + sn-Glycerol 3-phosphate (R00847, EC 2.7.1.30). Catalysed by glycerol kinase: OEM_03710.
* Links sn-Glycerol 3-phosphate and Glycerol. sn-Glycerol 3-phosphate + H2O <=> Glycerol + Orthophosphate (R00841, EC 3.1.3.21). Catalysed by glycerol-1-phosphatase: OEM_28440.
* Links 1-Acylglycerol and Glycerol. 1-Acylglycerol + H2O <=> Glycerol + Fatty acid (R01351, EC 3.1.1.23). Catalysed by acylglycerol lipase: OEM_49300.
* Links D-Glyceraldehyde and D-Glycerate. D-Glyceraldehyde + NAD+ + H2O <=> D-Glycerate + NADH + H+ (R01752, EC 1.2.1.3). Catalysed by aldehyde dehydrogenase (NAD+): OEM_06140, OEM_08170, OEM_11970, OEM_12640, OEM_15090, OEM_16600, OEM_16940, OEM_27130, OEM_34260, OEM_48810, OEM_49910, OEM_50510.
* CDP-diacylglycerol <=> Phosphatidylserine. CDP-diacylglycerol + L-Serine <=> CMP + Phosphatidylserine (R01800, EC 2.7.8.8). Catalysed by CDP-diacylglycerol---serine O-phosphatidyltransferase: OEM_46290.
* Phosphatidylserine <=> Phosphatidylethanolamine. Phosphatidylserine <=> Phosphatidylethanolamine + CO2 (R02055, EC 4.1.1.65). Catalysed by phosphatidylserine decarboxylase: OEM_36350, OEM_46280.
* Phosphatidate <=> CDP-diacylglycerol. CTP + Phosphatidate <=> Diphosphate + CDP-diacylglycerol (R01799, EC 2.7.7.41). Catalysed by phosphatidate cytidylyltransferase: OEM_36200.
* Phosphatidate <=> 1-Acyl-sn-glycerol 3-phosphate. Phosphatidate + CoA <=> 1-Acyl-sn-glycerol 3-phosphate + Acyl-CoA (R02241, EC 2.3.1.51). Catalysed by 1-acyl-sn-glycerol-3-phosphate acyltransferase: OEM_20700.
* 1,2-Diacyl-sn-glycerol <=> Phosphatidate. ATP + 1,2-Diacyl-sn-glycerol <=> ADP + Phosphatidate (R02240, EC 2.7.1.107). Catalysed by diacylglycerol kinase (ATP): OEM_19600.
* Links Triacylglycerol and 1,2-Diacyl-sn-glycerol. Triacylglycerol + CoA <=> 1,2-Diacyl-sn-glycerol + Acyl-CoA (R02251, EC 2.3.1.20). Catalysed by wax synthase / diacylglycerol O-acyltransferase: OEM_03220, OEM_06380, OEM_15530, OEM_17390, OEM_26940, OEM_31610, OEM_40820, OEM_48890; diacylglycerol O-acyltransferase / trehalose O-mycolyltransferase / mycolyltransferase Ag85: OEM_02280, OEM_24970, OEM_50320.
* ADP <=> ATP. ATP + NDP <=> ADP + Nucleoside triphosphate (R00331, EC 2.7.4.6). Catalysed by nucleoside-diphosphate kinase: OEM_15890.
* L-Glutamate 5-semialdehyde <=> L-Glutamyl 5-phosphate. L-Glutamate 5-semialdehyde + Orthophosphate + NADP+ <=> L-Glutamyl 5-phosphate + NADPH + H+ (R03313, EC 1.2.1.41). Catalysed by glutamate-5-semialdehyde dehydrogenase: OEM_16050.
* N-Acetyl-L-glutamate 5-semialdehyde <=> N-Acetyl-L-glutamate 5-phosphate. N-Acetyl-L-glutamate 5-semialdehyde + Orthophosphate + NADP+ <=> N-Acetyl-L-glutamate 5-phosphate + NADPH + H+ (R03443, EC 1.2.1.38). Catalysed by N-acetyl-gamma-glutamyl-phosphate reductase: OEM_28770.
* S-Adenosylmethioninamine + Putrescine <=> Spermidine. S-Adenosylmethioninamine + Putrescine <=> 5'-Methylthioadenosine + Spermidine (R01920, EC 2.5.1.16). Catalysed by spermidine synthase: OEM_33310.
* sn-Glycerol 3-phosphate <=> Glycerone phosphate. sn-Glycerol 3-phosphate + NAD+ <=> Glycerone phosphate + NADH + H+ (R00842, EC 1.1.1.94). Catalysed by glycerol-3-phosphate dehydrogenase (NAD(P)+): OEM_37150, OEM_44800.
* sn-Glycerol 3-phosphate <=> Glycerone phosphate. sn-Glycerol 3-phosphate + NADP+ <=> Glycerone phosphate + NADPH + H+ (R00844, EC 1.1.1.94). Catalysed by glycerol-3-phosphate dehydrogenase (NAD(P)+): OEM_37150, OEM_44800.
* sn-Glycerol 3-phosphate <=> Glycerone phosphate. sn-Glycerol 3-phosphate + FAD <=> Glycerone phosphate + FADH2 (R00848, EC 1.1.5.3). Catalysed by glycerol-3-phosphate dehydrogenase: OEM_19630, OEM_41710.
* sn-Glycerol 3-phosphate <=> 1-Acyl-sn-glycerol 3-phosphate. sn-Glycerol 3-phosphate + Acyl-CoA <=> 1-Acyl-sn-glycerol 3-phosphate + CoA (R00851, EC 2.3.1.15). Catalysed by glycerol-3-phosphate O-acyltransferase: OEM_15550, OEM_29860.
